One subsystem of filtered-Reactions.tbl (DriesClose/Validation-PaRMMoSaHN), a genome-scale metabolic model of an organism or community that the file does not name: 5 reactions and 1 gene.

- H2O + GTP → 2 H+ + Formate + 7,8-Dihydroneopterin 3'-triphosphate in the cytosol. GTP 7,8-8,9-dihydrolase (EC 3.5.4.16), encoded by MAHDIM_06575. KEGG R00424; MetaNetX MNXR100453.
- H2O + Formamidopyrimidine nucleoside triphosphate ⇌ H+ + Formate + 2,5-Diaminopyrimidine nucleoside triphosphate in the cytosol. formamidopyrimidine nucleoside triphosphate amidohydrolase (EC 3.5.4.16), encoded by MAHDIM_06575. MetaNetX MNXR105382.
- 2,5-Diaminopyrimidine nucleoside triphosphate ⇌ 2,5-Diamino-6-(5'-triphosphoryl-3',4'-trihydroxy-2'-oxopentyl)- amino-4-oxopyrimidine in the cytosol. 2,5-Diaminopyrimidine nucleoside triphosphate mutase (EC 3.5.4.16), encoded by MAHDIM_06575. KEGG R05048; MetaNetX MNXR105383.
- 2,5-Diamino-6-(5'-triphosphoryl-3',4'-trihydroxy-2'-oxopentyl)- amino-4-oxopyrimidine → H2O + 7,8-Dihydroneopterin 3'-triphosphate in the cytosol. 2-Amino-4-hydroxy-6-(erythro-1,2,3-trihydroxypropyl) dihydropteridine triphosphate hydrolase (EC 3.5.4.16), encoded by MAHDIM_06575. KEGG R04639; MetaNetX MNXR105370.
- H2O + GTP → H+ + Formamidopyrimidine nucleoside triphosphate in the cytosol. GTP 8,9-hydrolase (EC 3.5.4.16), encoded by MAHDIM_06575. MetaNetX MNXR105308.

Subsystem: tetrahydromonapterin biosynthesis